AGORA2 Blautia nov ERR1203955: Cell wall biosynthesis
Organism: Blautia nov ERR1203955
39 reactions and 25 genes.

- N-Acetyl-beta-D-mannosaminyl-1,4-N-acetyl-D- glucosaminyldiphosphoundecaprenol + 45 CDPglycerol <=> 45 CMP + 45 H+ + Prenol-45n teichoic acid in the cytosol. CDP-glycerol polyglycerophosphate glycerophosphotransferase, encoded by ERR1203955.contigs.RAST.CDS.1872 and ERR1203955.contigs.RAST.CDS.1870.
- 45 D-alanine + 45 ATP + Prenol-45n teichoic acid => 45 AMP + 45 H2O + 45 Diphosphate + Prenol-45n teichoic acid-alanine substituted in the cytosol. D-alanine-polyphosphoribitol ligase, no gene assigned.
- Peptidoglycan polymer (n-1 subunits) + Prenol-45n teichoic acid-alanine substituted <=> glycerol teichoic acid (n=45), linked, D-ala substituted + Undecaprenyl phosphate in the cytosol. Teichoic acid D-alanine substituted export, encoded by (ERR1203955.contigs.RAST.CDS.957 or ERR1203955.contigs.RAST.CDS.1497 or ERR1203955.contigs.RAST.CDS.3193) and ERR1203955.contigs.RAST.CDS.1496.
- UDP-N-acetyl-alpha-D-glucosamine(2-) + Undecaprenyl phosphate => UMP + Undecaprenyl diphospho N-acetyl-glucosamine in the cytosol. UDP-N-acetylglucosamine:undecaprenylphosphate N-acetylglucosamine -1-phosphate transferase (EC 2.7.8.33), no gene assigned.
- H2O + 30 UDP-N-acetyl-D-galactosamine(2-) + 30 UDPglucose <=> minor teichoic acid (acetylgalactosamine glucose phosphate, n=30) + 30 UDP + 30 UMP in the cytosol. Minor teichoic acid synthesis (n=30), encoded by ERR1203955.contigs.RAST.CDS.1450.
- 45 UDP-N-acetyl-D-galactosamine(2-) + 45 UDP-D-glucuronate <=> 45 H+ + teichuronic acid (GlcA + GalNac, 45 repeating unit) + 45 UDP + 45 UMP in the cytosol. teichuronic acid n=45 unlinked GalNAc-GlcA repeated, encoded by unknown genes and ERR1203955.contigs.RAST.CDS.1871.
- UDP-N-acetylmuramoyl-L-alanyl-gamma-D-glutamyl-L-lysyl-D-alanyl-D-alanine + Undecaprenyl phosphate => Undecaprenyl-diphospho-N-acetylmuramoyl-L-alanyl-gamma-D-glutamyl-L-lysyl-D-alanyl-D-alanine + UMP in the cytosol. phospho-N-acetylmuramoyl-pentapeptide-transferase (gamma-glutamate) (EC 2.7.8.13), encoded by ERR1203955.contigs.RAST.CDS.1751.
- Undecaprenyl-diphospho-N-acetylmuramoyl-L-alanyl-gamma-D-glutamyl-L-lysyl-D-alanyl-D-alanine + UDP-N-acetyl-alpha-D-glucosamine(2-) => H+ + Undecaprenyl-diphospho-N-acetylmuramoyl-(N-acetylglucosamine)-L-alanyl-gamma-D-glutamyl-L-lysyl-D-alanyl-D-alanine + UDP in the cytosol. UDP-N-acetylglucosamine-N-acetylmuramyl-(pentapeptide)pyrophosphoryl-undecaprenol N-acetylglucosamine transferase (EC 2.4.1.227), encoded by ERR1203955.contigs.RAST.CDS.2486.
- ATP + Ammonium + Undecaprenyl-diphospho-N-acetylmuramoyl-(N-acetylglucosamine)-L-alanyl-gamma-D-glutamyl-L-lysyl-D-alanyl-D-alanine => ADP + H+ + phosphate + Undecaprenyl-diphospho-N-acetylmuramoyl-(N-acetylglucosamine)-L-alanyl-D-isoglutaminyl-L-lysyl-D-alanyl-D-alanine in the cytosol. glutamine synthetase (uaaGgla) (EC 6.3.1.2), encoded by ERR1203955.contigs.RAST.CDS.3283.
- Undecaprenyl phosphate + UDP-N-acetylmuramoyl-L-alanyl-D-glutamyl-meso-2,6-diaminopimeloyl-D-alanyl-D-alanine => Undecaprenyl-diphospho-N-acetylmuramoyl-L-alanyl-D-glutamyl-meso-2,6-diaminopimeloyl-D-alanyl-D-alanine + UMP in the cytosol. phospho-N-acetylmuramoyl-pentapeptide-transferase (meso-2,6-diaminopimelate) (EC 2.7.8.13), encoded by ERR1203955.contigs.RAST.CDS.1751.
- UDP-N-acetyl-alpha-D-glucosamine(2-) + Undecaprenyl-diphospho-N-acetylmuramoyl-L-alanyl-D-glutamyl-meso-2,6-diaminopimeloyl-D-alanyl-D-alanine => H+ + Undecaprenyl-diphospho-N-acetylmuramoyl-(N-acetylglucosamine)-L-ala-D-glu-meso-2,6-diaminopimeloyl-D-ala-D-ala + UDP in the cytosol. UDP-N-acetylglucosamine-N-acetylmuramyl-(pentapeptide)pyrophosphoryl-undecaprenol N-acetylglucosamine transferase (EC 2.4.1.227), encoded by ERR1203955.contigs.RAST.CDS.2486.
- ATP + Ammonium + Undecaprenyl-diphospho-N-acetylmuramoyl-(N-acetylglucosamine)-L-ala-D-glu-meso-2,6-diaminopimeloyl-D-ala-D-ala => ADP + H+ + phosphate + Undecaprenyl-diphospho-N-acetylmuramoyl-(N-acetylglucosamine)-L-alanyl-D-glutaminyl-meso-2,6-diaminopimeloyl-D-alanyl-D-alanine in the cytosol. glutamine synthetase (uaagmda) (EC 6.3.1.2), encoded by ERR1203955.contigs.RAST.CDS.3283.
- Peptidoglycan polymer (n-1 subunits) + H+ + Undecaprenyl-diphospho-N-acetylmuramoyl-(N-acetylglucosamine)-L-ala-D-glu-meso-2,6-diaminopimeloyl-D-ala-D-ala => Peptidoglycan polymer (n subunits) + CO2 + Undecaprenyl diphosphate in the cytosol. Peptidoglycan subunit synthesis, encoded by ERR1203955.contigs.RAST.CDS.1571.
- H2O + Undecaprenyl diphosphate => H+ + phosphate + Undecaprenyl phosphate in the cytosol. undecaprenyl-diphosphatase (EC 3.6.1.27), encoded by ERR1203955.contigs.RAST.CDS.1521 or ERR1203955.contigs.RAST.CDS.3039.
- Peptidoglycan polymer (n-1 subunits) + Prenol-45n teichoic acid-glucose substituted <=> glycerol teichoic acid (n=45), linked, glucose substituted + Undecaprenyl phosphate in the cytosol. Teichoic acid glucose substituted export, encoded by ERR1203955.contigs.RAST.CDS.1496 and (ERR1203955.contigs.RAST.CDS.957 or ERR1203955.contigs.RAST.CDS.3193 or ERR1203955.contigs.RAST.CDS.1497).
- Peptidoglycan polymer (n-1 subunits) + Prenol-45n teichoic acid <=> glycerol teichoic acid (n=45), linked, unsubstituted + Undecaprenyl phosphate in the cytosol. Teichoic acid unsubstituted export, encoded by (ERR1203955.contigs.RAST.CDS.1497 or ERR1203955.contigs.RAST.CDS.3193 or ERR1203955.contigs.RAST.CDS.957) and ERR1203955.contigs.RAST.CDS.1496.
- Prenol-45n teichoic acid + 45 UDPglucose <=> 45 H+ + Prenol-45n teichoic acid-glucose substituted + 45 UDP in the cytosol. Polyglycerol-phosphate alpha-glucosyltransferase, no gene assigned.
- Acetyl-CoA + D-Glucosamine 1-phosphate => N-Acetyl-D-glucosamine 1-phosphate + CoA + H+ in the cytosol. glucosamine-1-phosphate N-acetyltransferase (EC 2.3.1.157), encoded by ERR1203955.contigs.RAST.CDS.2673 and unknown gene.
- ATP + Ammonium + Undecaprenyl-diphospho-N-acetylmuramoyl-(N-acetylglucosamine)-L-alanyl-D-glutamyl-L-lysyl-D-alanyl-D-alanine => ADP + H+ + phosphate + Undecaprenyl-diphospho-N-acetylmuramoyl-(N-acetylglucosamine)-L-alanyl-D-glutaminyl-L-lysyl-D-alanyl-D-alanine in the cytosol. glutamine synthetase (uaaAgld) (EC 6.3.1.2), encoded by ERR1203955.contigs.RAST.CDS.3283.
- Glycerol 3-phosphate + fa6coa,Iso-C16:0 CoA Isohexadecanoyl-CoA <=> 1-hexadecanoyl-sn-glycerol 3-phosphate + CoA in the cytosol. Hexadecanoyl(palmitoyl)-glycerol-3-phosphate O-acyltransferase, encoded by ERR1203955.contigs.RAST.CDS.3103 and ERR1203955.contigs.RAST.CDS.2770.
- D-Glucosamine 1-phosphate <=> D-Glucosamine 6-phosphate in the cytosol. phosphoglucosamine mutase (EC 5.4.2.10), encoded by ERR1203955.contigs.RAST.CDS.1983 or ERR1203955.contigs.RAST.CDS.1602.
- Glycerol 3-phosphate + Stearoyl-CoA (n-C18:0CoA) => 1-octadecanoyl-sn-glycerol 3-phosphate + CoA in the cytosol. Stearoyl-glycerol-3-phosphate O-acyltransferase, encoded by ERR1203955.contigs.RAST.CDS.2770 and ERR1203955.contigs.RAST.CDS.3103.
- Glycerol 3-phosphate + Tetradecanoyl-CoA (n-C14:0CoA) <=> 1-tetradecanoyl-sn-glycerol 3-phosphate + CoA in the cytosol. Tetradecanoyl-CoA(myristoyl)-glycerol-3-phosphate O-acyltransferase, encoded by ERR1203955.contigs.RAST.CDS.2770 and ERR1203955.contigs.RAST.CDS.3103.
- dTDP-4-dehydro-6-deoxy-alpha-D-glucose(2-) => dTDP-4-dehydro-6-deoxy-L-mannose(2-) in the cytosol. DTDP-4-Dehydrorhamnose 3, 5-Epimerase (EC 5.1.3.13), encoded by ERR1203955.contigs.RAST.CDS.1495.
- 24 CDPglycerol + Diglucosyl-1,2 dimyristoylglycerol <=> 24 CMP + 24 H+ + Myristoyllipoteichoic acid (n=24), linked, unsubstituted in the cytosol. myristoyl-lipoteichoic acid synthesis (n=24), linked, unsubstituted (EC 2.7.8.12), encoded by ERR1203955.contigs.RAST.CDS.1870.
- 24 CDPglycerol + Diglucosyl-1,2 dipalmitoylglycerol <=> 24 CMP + 24 H+ + Palmitoyllipoteichoic acid (n=24), linked, unsubstituted in the cytosol. palmitoyl-lipoteichoic acid synthesis (n=24), linked, unsubstituted (EC 2.7.8.12), encoded by ERR1203955.contigs.RAST.CDS.1870.
- 24 CDPglycerol + Diglucosyl-1,2 distearoylglycerol <=> 24 CMP + 24 H+ + Stearoyllipoteichoic acid (n=24), linked, unsubstituted in the cytosol. stearoyl-lipoteichoic acid synthesis (n=24), linked, unsubstituted (EC 2.7.8.12), encoded by ERR1203955.contigs.RAST.CDS.1870.
- 24 CDPglycerol + Diglucosyl-1,2 dianteisopentadecanoylglycerol <=> Anteisopentadecanoyllipoteichoic acid (n=24), linked, unsubstituted + 24 CMP + 24 H+ in the cytosol. anteisopentadecanoyl-lipoteichoic acid synthesis (n=24), linked, unsubstituted (EC 2.7.8.12), encoded by ERR1203955.contigs.RAST.CDS.1870.
- 24 CDPglycerol + Diglucosyl-1,2 dianteisoheptadecanoylglycerol <=> Anteisoheptadecanoyllipoteichoic acid (n=24), linked, unsubstituted + 24 CMP + 24 H+ in the cytosol. anteisoheptadecanoyl-lipoteichoic acid synthesis (n=24), linked, unsubstituted (EC 2.7.8.12), encoded by ERR1203955.contigs.RAST.CDS.1870.
- 24 CDPglycerol + Diglucosyl-1,2 diisotetradecanoylglycerol <=> 24 CMP + 24 H+ + Isotetradecanoyllipoteichoic acid (n=24), linked, unsubstituted in the cytosol. isotetradecanoyl-lipoteichoic acid synthesis (n=24), linked, unsubstituted (EC 2.7.8.12), encoded by ERR1203955.contigs.RAST.CDS.1870.
- 24 CDPglycerol + Diglucosyl-1,2 diisopentadecanoylglycerol <=> 24 CMP + 24 H+ + Isopentadecanoyllipoteichoic acid (n=24), linked, unsubstituted in the cytosol. isopentadecanoyl-lipoteichoic acid synthesis (n=24), linked, unsubstituted (EC 2.7.8.12), encoded by ERR1203955.contigs.RAST.CDS.1870.
- 24 CDPglycerol + Diglucosyl-1,2 diisohexadecanoylglycerol <=> 24 CMP + 24 H+ + Isohexadecanoyllipoteichoic acid (n=24), linked, unsubstituted in the cytosol. isohexadecanoyl-lipoteichoic acid synthesis (n=24), linked, unsubstituted (EC 2.7.8.12), encoded by ERR1203955.contigs.RAST.CDS.1870.
- 24 CDPglycerol + Diglucosyl-1,2 diisoheptadecanoylglycerol <=> 24 CMP + 24 H+ + Isoheptadecanoyllipoteichoic acid (n=24), linked, unsubstituted in the cytosol. isoheptadecanoyl-lipoteichoic acid synthesis (n=24), linked, unsubstituted (EC 2.7.8.12), encoded by ERR1203955.contigs.RAST.CDS.1870.
- H+ + NADPH + UDP-N-acetyl-3-O-(1-carboxyvinyl)-D-glucosamine => NADP+ + UDP-N-acetylmuramate in the cytosol. UDP-N-acetylenolpyruvoylglucosamine reductase (EC 1.1.1.158), encoded by ERR1203955.contigs.RAST.CDS.862.
- L-alanine + ATP + UDP-N-acetylmuramate => ADP + H+ + phosphate + UDP-N-acetylmuramoyl-L-alanine in the cytosol. UDP-N-acetylmuramoyl-L-alanine synthetase (EC 6.3.2.8), encoded by ERR1203955.contigs.RAST.CDS.2505.
- ATP + D-Glutamate + UDP-N-acetylmuramoyl-L-alanine => ADP + H+ + phosphate + UDP-N-acetylmuramoyl-L-alanyl-D-glutamate in the cytosol. UDP-N-acetylmuramoyl-L-alanyl-D-glutamate synthetase (EC 6.3.2.9), encoded by ERR1203955.contigs.RAST.CDS.1752.
- meso-2,6-Diaminoheptanedioate + ATP + UDP-N-acetylmuramoyl-L-alanyl-D-glutamate => ADP + H+ + phosphate + UDP-N-acetylmuramoyl-L-alanyl-D-gamma-glutamyl-meso-2,6-diaminopimelate in the cytosol. UDP-N-acetylmuramoyl-L-alanyl-D-glutamyl-meso-2,6-diaminopimelate synthetase (EC 6.3.2.13), encoded by ERR1203955.contigs.RAST.CDS.1724.
- D-Alanyl-D-alanine + ATP + UDP-N-acetylmuramoyl-L-alanyl-D-gamma-glutamyl-meso-2,6-diaminopimelate => ADP + H+ + phosphate + UDP-N-acetylmuramoyl-L-alanyl-D-glutamyl-meso-2,6-diaminopimeloyl-D-alanyl-D-alanine in the cytosol. UDP-N-acetylmuramoyl-L-alanyl-D-glutamyl-meso-2,6-diaminopimeloyl-D-alanyl-D-alanine synthetase (EC 6.3.2.15), no gene assigned.
- Farnesyl diphosphate + 8 Isopentenyl diphosphate => 8 Diphosphate + Undecaprenyl diphosphate in the cytosol. Undecaprenyl diphosphate synthase (EC 2.5.1.31), encoded by ERR1203955.contigs.RAST.CDS.3167.